One subsystem of RU47_model (JuanJ092/RU47-modelos), a genome-scale metabolic model of an organism or community that the file does not name: 50 reactions and 68 genes.
The model file names no subsystems; reactions are grouped by the subsystem or pathway that their identifiers have in BiGG, VMH, KEGG or MetaCyc, so a group may be only a fragment of its pathway.

1. Acetylornithine deacetylase, EC 3.5.1.14, 3.5.1.16
   N2-Acetyl-L-ornithine + H2O -> Acetate + Ornithine  (cytosol)
   Genes: WP_057712837.1 or WP_090455207.1 or WP_090456240.1 or WP_090457453.1
   Rhea 15941, 15942; KEGG R00669; MetaNetX MNXR95377

2. Ornithine carbamoyltransferase, EC 2.1.3.3
   Carbamoyl phosphate + Ornithine <-> L-Citrulline + H+ + Phosphate  (cytosol)
   Genes: WP_090457433.1 and WP_090457544.1
   Rhea 19513, 19514; KEGG R01398; MetaNetX MNXR102137

3. Argininosuccinate synthase, EC 6.3.4.5
   L-Aspartate + ATP + L-Citrulline -> AMP + N(omega)-(L-Arginino)succinate + H+ + Diphosphate  (cytosol)
   Genes: WP_007972320.1
   Rhea 10932, 10933; KEGG R01954; MetaNetX MNXR138060

4. Argininosuccinate lyase, EC 4.3.2.1
   N(omega)-(L-Arginino)succinate <-> L-Arginine + Fumarate  (cytosol)
   Genes: WP_008001478.1
   Rhea 24020, 24021; KEGG R01086; MetaNetX MNXR138059

5. Arginine decarboxylase, EC 4.1.1.19
   L-Arginine + H+ -> Agmatine + CO2  (cytosol)
   Genes: WP_057712154.1 or WP_057715430.1
   Rhea 17641, 17642; KEGG R00566; MetaNetX MNXR95940

6. Agmatinase, EC 3.5.3.11
   Agmatine + H2O -> Putrescine + Urea  (cytosol)
   Genes: WP_090455377.1
   Rhea 13929, 13930; KEGG R01157; MetaNetX MNXR95554

7. Putrescine acetyltransferase, EC 2.3.1.57
   Acetyl-CoA + Putrescine -> N Acetylputrescine + CoA + H+  (cytosol)
   Genes: WP_057713732.1 or WP_090457375.1
   Rhea 25181, 25182; KEGG R01154; MetaNetX MNXR103335

8. N acetylputrescine oxygen oxireductase  deaminating, EC 1.4.3.4
   N Acetylputrescine + H2O + O2 -> Hydrogen peroxide + N4 Acetylaminobutanal + Ammonium  (cytosol)
   Genes: WP_090454634.1 or WP_090454640.1
   KEGG R04025; MetaNetX MNXR95900

9. N4 AcetylaminobutanalNAD oxidoreductase, EC 1.2.1.3
   H2O + N4 Acetylaminobutanal + NAD+ -> 4 Acetamidobutanoate + 2 H+ + NADH  (cytosol)
   Genes: WP_090454923.1 or WP_090456300.1 or WP_090456526.1
   Rhea 31231, 31232; KEGG R05050; MetaNetX MNXR101805

10. Putrescine Transaminase, EC 2.6.1.29, 2.6.1.82
   2-Oxoglutarate + Putrescine -> 4-Aminobutanal + L-Glutamate  (cytosol)
   Genes: WP_090452032.1
   Rhea 23816, 23817; KEGG R01155; MetaNetX MNXR103337

11. Aminobutyraldehyde dehydrogenase, EC 1.2.1.-, 1.2.1.19, 1.2.1.3
   4-Aminobutanal + H2O + NAD+ -> 4-Aminobutanoate + 2 H+ + NADH  (cytosol)
   Genes: WP_057712751.1 or WP_090453321.1 or WP_090454923.1 or WP_090455100.1 or WP_090456300.1 or WP_090456526.1 or WP_224795450.1
   Rhea 19105, 19106; KEGG R02549; MetaNetX MNXR95191

12. 4-aminobutyrate transaminase, EC 2.6.1.19
   4-Aminobutanoate + 2-Oxoglutarate -> L-Glutamate + Succinic semialdehyde  (cytosol)
   Genes: WP_007994487.1 or WP_090451773.1 or WP_090453109.1
   Rhea 23352, 23353; KEGG R01648; MetaNetX MNXR95186

13. N-acetylglutamate synthase, EC 2.3.1.1
   Acetyl-CoA + L-Glutamate -> N-Acetyl-L-glutamate + CoA + H+  (cytosol)
   Genes: WP_057712838.1
   Rhea 24292, 24293; KEGG R00259; MetaNetX MNXR95259

14. Acetylglutamate kinase, EC 2.7.2.8
   N-Acetyl-L-glutamate + ATP -> N-Acetyl-L-glutamyl 5-phosphate + ADP  (cytosol)
   Genes: WP_053163877.1
   Rhea 14629, 14630; KEGG R02649; MetaNetX MNXR95256

15. N-acetyl-g-glutamyl-phosphate reductase, EC 1.2.1.38
   N-Acetyl-L-glutamate 5-semialdehyde + NADP+ + Phosphate <-> N-Acetyl-L-glutamyl 5-phosphate + H+ + NADPH  (cytosol)
   Genes: WP_007980174.1
   Rhea 21588, 21589; KEGG R03443; MetaNetX MNXR95530

16. Acetylornithine transaminase, EC 2.6.1.11
   N2-Acetyl-L-ornithine + 2-Oxoglutarate <-> N-Acetyl-L-glutamate 5-semialdehyde + L-Glutamate  (cytosol)
   Genes: WP_057713610.1 or WP_090451773.1 or WP_090453195.1
   Rhea 18049, 18050; KEGG R02283; MetaNetX MNXR95388

17. N-acetylornithine deacetylase
   N-Acetyl-L-glutamate 5-semialdehyde + H2O -> Acetate + L-Glutamate 5-semialdehyde  (cytosol)
   Genes: WP_057712837.1 or WP_090456240.1
   Rhea 30503, 30504; MetaNetX MNXR101860

18. L-glutamate 5-semialdehyde dehydratase (spontaneous)
   L-Glutamate 5-semialdehyde -> 1-Pyrroline-5-carboxylate + H2O + H+  (cytosol)
   Genes: none (spontaneous)
   Rhea 28234, 28235; KEGG R03314; MetaNetX MNXR99897

19. 1-pyrroline-5-carboxylate dehydrogenase, EC 1.2.1.88, 1.5.1.12
   1-Pyrroline-5-carboxylate + 2 H2O + NAD+ -> L-Glutamate + H+ + NADH  (cytosol)
   Genes: WP_090452755.1
   Rhea 16417, 16418; KEGG R00707; MetaNetX MNXR102301

20. Glutamate 5-kinase, EC 2.7.2.11
   ATP + L-Glutamate -> ADP + L-Glutamate 5-phosphate  (cytosol)
   Genes: WP_057713234.1
   Rhea 14877, 14878; KEGG R00239; MetaNetX MNXR100277

21. Glutamate-5-semialdehyde dehydrogenase, EC 1.2.1.41
   L-Glutamate 5-phosphate + H+ + NADPH -> L-Glutamate 5-semialdehyde + NADP+ + Phosphate  (cytosol)
   Genes: WP_090454939.1
   Rhea 19541, 19542; KEGG R03313; MetaNetX MNXR99896

22. Ornithine transaminase, EC 2.6.1.13
   2-Oxoglutarate + Ornithine <-> L-Glutamate 5-semialdehyde + L-Glutamate  (cytosol)
   Genes: WP_090451773.1
   Rhea 25160, 25161; KEGG R00667; MetaNetX MNXR102220

23. 2-keto-4-methylthiobutyrate transamination, EC 2.6.1.5, 2.6.1.57
   2-keto-4-methylthiobutyrate + L-Glutamate -> 2-Oxoglutarate + L-Methionine  (cytosol)
   Genes: WP_057715589.1
   Rhea 25796, 25797; KEGG R07396; MetaNetX MNXR95923

24. Succinylornithine transaminase, EC 2.6.1.81
   2-Oxoglutarate + N2-Succinyl-L-ornithine -> L-Glutamate + N2-Succinyl-L-glutamate 5-semialdehyde  (cytosol)
   Genes: WP_057713610.1 or WP_090451773.1
   Rhea 16953, 16954; KEGG R04217; MetaNetX MNXR104477

25. Succinylglutamic semialdehyde dehydrogenase, EC 1.2.1.71
   H2O + NAD+ + N2-Succinyl-L-glutamate 5-semialdehyde -> 2 H+ + NADH + N2-Succinyl-L-glutamate  (cytosol)
   Genes: WP_167362902.1
   Rhea 10812, 10813; KEGG R05049; MetaNetX MNXR104368

26. Succinylglutamate desuccinylase, EC 3.5.1.96
   H2O + N2-Succinyl-L-glutamate -> L-Glutamate + Succinate  (cytosol)
   Genes: WP_057713614.1
   Rhea 15169, 15170; KEGG R00411; MetaNetX MNXR104362

27. Pyrroline-5-carboxylate reductase, EC 1.5.1.2
   1-Pyrroline-5-carboxylate + 2 H+ + NADPH -> NADP+ + L-Proline  (cytosol)
   Genes: WP_090451947.1
   Rhea 14109, 14110; KEGG R01251; MetaNetX MNXR102302

28. Ornithine cyclodeaminase, EC 4.3.1.12
   Ornithine <-> Ammonium + L-Proline  (cytosol)
   Genes: WP_090455197.1
   Rhea 24368, 24369; KEGG R00671; MetaNetX MNXR102218

29. Proline dehydrogenase, EC 1.5.-.-, 1.5.99.8
   FAD + L-Proline -> 1-Pyrroline-5-carboxylate + FADH2 + H+  (cytosol)
   Genes: WP_090452755.1
   Rhea 26124, 26125; KEGG R10507; MetaNetX MNXR103187

30. PROR
   L-Proline <-> D-Proline + H+  (cytosol)
   Genes: WP_090455151.1

31. Succinate-semialdehyde dehydrogenase (NAD), EC 1.2.1.16, 1.2.1.24
   H2O + NAD+ + Succinic semialdehyde -> 2 H+ + NADH + Succinate  (cytosol)
   Genes: WP_090452425.1 or WP_090454670.1 or WP_090455905.1 or WP_090456304.1 or WP_090456526.1
   Rhea 13217, 13218; KEGG R00713; MetaNetX MNXR104540

32. Succinate-semialdehyde dehydrogenase (NADP), EC 1.2.1.16, 1.2.1.79
   H2O + NADP+ + Succinic semialdehyde -> 2 H+ + NADPH + Succinate  (cytosol)
   Genes: WP_090452425.1 or WP_090454670.1 or WP_090455100.1 or WP_090456304.1 or WP_090456526.1
   Rhea 13213, 13214; KEGG R00714; MetaNetX MNXR104541

33. Spermidine synthase, EC 2.5.1.16
   S-Adenosylmethioninamine + Putrescine -> 5-Methylthioadenosine + H+ + Spermidine  (cytosol)
   Genes: WP_057716001.1 or WP_090453999.1 or WP_090455046.1
   Rhea 12721, 12722; KEGG R01920; MetaNetX MNXR95860

34. 5  methylthioadenosine phosphorylase, EC 2.4.2.28
   5-Methylthioadenosine + Phosphate -> 5-Methylthio-5-deoxy-D-ribose 1-phosphate + Adenine  (cytosol)
   Genes: WP_090454104.1
   Rhea 11852, 11853; KEGG R01402; MetaNetX MNXR101745

35. 5-methylthioribose-1-phosphate isomerase, EC 5.3.1.23
   5-Methylthio-5-deoxy-D-ribose 1-phosphate <-> 5-Methylthio-5-deoxy-D-ribulose 1-phosphate  (cytosol)
   Genes: WP_057713768.1
   Rhea 19989, 19990; KEGG R04420; MetaNetX MNXR101759

36. 5-Methylthio-5-deoxy-D-ribulose 1-phosphate dehydratase, EC 4.2.1.109
   5-Methylthio-5-deoxy-D-ribulose 1-phosphate -> 2,3-diketo-5-methylthio-1-phosphopentane + H2O  (cytosol)
   Genes: WP_057715747.1 or WP_090453991.1
   Rhea 15549, 15550; KEGG R07392; MetaNetX MNXR125830

37. Arginine deiminase, EC 3.5.3.6
   L-Arginine + H2O -> L-Citrulline + Ammonium  (cytosol)
   Genes: WP_057713530.1
   Rhea 19597, 19598; KEGG R00552; MetaNetX MNXR95941

38. Ornithine carbamoyltransferase  catabolic
   L-Citrulline + H+ + Phosphate -> Carbamoyl phosphate + Ornithine  (cytosol)
   Genes: WP_090457433.1

39. Ornithine Decarboxylase, EC 4.1.1.17
   H+ + Ornithine -> CO2 + Putrescine  (cytosol)
   Genes: WP_056728269.1 or WP_090456145.1
   Rhea 22964, 22965; KEGG R00670; MetaNetX MNXR102209

40. Arginine racemase
   L-Arginine <-> D-Arginine  (cytosol)
   Genes: WP_090456287.1

41. L Arginine pyruvate transaminase, EC 2.6.1.84
   L-Arginine + Pyruvate <-> 2-Oxoarginine + L-Alanine  (cytosol)
   Genes: WP_090455099.1
   Rhea 13833, 13834; KEGG R08197; MetaNetX MNXR96038

42. Oxoarginine decarboxylase, EC 4.1.1.75
   2-Oxoarginine + H+ -> CO2 + 4-Guanidinobutanal  (cytosol)
   Genes: WP_057713474.1 or WP_090457867.1
   Rhea 11340, 11341; KEGG R03178; MetaNetX MNXR102132

43. 4 Guanidinobutanoate, EC 1.2.1.54
   4-Guanidinobutanal + H2O + NAD+ -> 4 Guanidinobutanoate + 2 H+ + NADH  (cytosol)
   Genes: WP_057712751.1
   Rhea 14381, 14382; KEGG R03177; MetaNetX MNXR100083

44. 4-Guanidinobutanoate amidinohydrolase, EC 3.5.3.7
   4 Guanidinobutanoate + H2O -> 4-Aminobutanoate + Urea  (cytosol)
   Genes: WP_007984912.1 or WP_057714206.1
   Rhea 19501, 19502; KEGG R01990; MetaNetX MNXR100467

45. Arginine succinyltransferase, EC 2.3.1.109
   L-Arginine + Succinyl-CoA -> CoA + H+ + N2-Succinyl-L-arginine  (cytosol)
   Genes: WP_046042322.1 and WP_090457338.1
   Rhea 15185, 15186; KEGG R00832; MetaNetX MNXR96115

46. Succinylarginine dihydrolase, EC 3.5.3.23
   2 H2O + 2 H+ + N2-Succinyl-L-arginine -> CO2 + 2 Ammonium + N2-Succinyl-L-ornithine  (cytosol)
   Genes: WP_090457334.1
   Rhea 19533, 19534; KEGG R04189; MetaNetX MNXR104239

47. Adenosylmethionine decarboxylase, EC 4.1.1.50
   S-Adenosyl-L-methionine + H+ -> S-Adenosylmethioninamine + CO2  (cytosol)
   Genes: WP_057713089.1
   Rhea 15981, 15982; KEGG R00178; MetaNetX MNXR95455

48. Aminopeptidase (pro-gly)
   H2O + L-Prolinylglycine -> Glycine + L-Proline  (cytosol)
   Genes: WP_090455018.1 or WP_090457748.1
   Rhea 28799, 28800; MetaNetX MNXR95829

49. Arginine decarboxylase, EC 4.1.1.19
   L-Arginine + H+ -> Agmatine + CO2  (periplasm)
   Genes: WP_057712154.1
   Rhea 17641, 17642; KEGG R00566; MetaNetX MNXR95940

50. Carbamoyl-phosphate synthase (glutamine-hydrolysing), EC 6.3.5.5
   2 ATP + L-Glutamine + H2O + Bicarbonate -> 2 ADP + Carbamoyl phosphate + L-Glutamate + 2 H+ + Phosphate  (cytosol)
   Genes: WP_007988688.1 and WP_090453031.1
   Rhea 18633, 18634; KEGG R00575; MetaNetX MNXR96485

Subsystem: Arginine and proline metabolism